Cardiolipin Biosynthesis CL(18:1(9Z)/22:6(4Z,7Z,10Z,13Z,16Z,19Z)/20:3(11Z,14Z,17Z)/18:4(6Z,9Z,12Z,15Z)) (PW299506)

Organism: Mus musculus
Category: Metabolic
Propagated by homology from PW218045

Description:
Cardiolipin (CL) is an important component of the inner mitochondrial membrane where it constitutes about 20% of the total lipid composition. It is essential for the optimal function of numerous enzymes that are involved in mitochondrial energy metabolism (Wikipedia). Cardiolipin biosynthesis occurs mainly in the mitochondria, but there also exists an alternative synthesis route for CDP-diacylglycerol that takes place in the endoplasmic reticulum. This second route may supplement this pathway. All membrane-localized enzymes are coloured dark green in the image. First, dihydroxyacetone phosphate (or glycerone phosphate) from glycolysis is used by the cytosolic enzyme glycerol-3-phosphate dehydrogenase [NAD(+)] to synthesize sn-glycerol 3-phosphate. Second, the mitochondrial outer membrane enzyme glycerol-3-phosphate acyltransferase esterifies an acyl-group to the sn-1 position of sn-glycerol 3-phosphate to form 1-acyl-sn-glycerol 3-phosphate (lysophosphatidic acid or LPA). Third, the enzyme 1-acyl-sn-glycerol-3-phosphate acyltransferase converts LPA into phosphatidic acid (PA or 1,2-diacyl-sn-glycerol 3-phosphate) by esterifying an acyl-group to the sn-2 position of the glycerol backbone. PA is then transferred to the inner mitochondrial membrane to continue cardiolipin synthesis. Fourth, magnesium-dependent phosphatidate cytidylyltransferase catalyzes the conversion of PA into CDP-diacylglycerol. Fifth, CDP-diacylglycerol--glycerol-3-phosphate 3-phosphatidyltransferase synthesizes phosphatidylglycerophosphate (PGP). Sixth, phosphatidylglycerophosphatase and protein-tyrosine phosphatase dephosphorylates PGP to form phosphatidylglycerol (PG). Last, cardiolipin synthase catalyzes the synthesis of cardiolipin by transferring a phosphatidyl group from a second CDP-diacylglycerol to PG. It requires a divalent metal cation cofactor.

Proteins:
Glycerol-3-phosphate dehydrogenase [NAD(+)], cytoplasmic (Gpd1, P13707); Glycerol-3-phosphate dehydrogenase [NAD(+)], cytoplasmic (Gpd1, Q5DTS5); 1-Acyl-sn-glycerol-3-phosphate acyltransferase epsilon (Agpat5, Q9D1E8); 1-acyl-sn-glycerol-3-phosphate acyltransferase epsilon (Agpat5, Q8CGN6); Phosphatidate cytidylyltransferase 2 (Cds2, Q99L43); Phosphatidate cytidylyltransferase 2 (Cds2, Q6NSU1); CDP-diacylglycerol--glycerol-3-phosphate 3-phosphatidyltransferase, mitochondrial (Pgs1, Q8BHF7); CDP-diacylglycerol--glycerol-3-phosphate 3-phosphatidyltransferase, mitochondrial (Pgs1, Q8R4R7); Phosphatidylglycerophosphatase and protein-tyrosine phosphatase 1 (Ptpmt1, Q66GT5); Phosphatidylglycerophosphatase and protein-tyrosine phosphatase 1 (Ptpmt1, Q9D622); Glycerol-3-phosphate acyltransferase; Cardiolipin synthase

Genes in the diagram:
Gpam, Crls1

Metabolites:
CDP-DG(18:1(9Z)/22:6(4Z,7Z,10Z,13Z,16Z,19Z)); Coenzyme A; Cytidine monophosphate; Cytidine triphosphate; Dihydroxyacetone phosphate; Docosahexaenoyl-CoA; Glycerol 3-phosphate; Hydrogen Ion; LysoPA(18:1(9Z)/0:0); NAD; NADH; Oleoyl-CoA; PA(18:1(9Z)/22:6(4Z,7Z,10Z,13Z,16Z,19Z)); PG(16:0/16:0); PGP(18:1(9Z)/22:6(4Z,7Z,10Z,13Z,16Z,19Z)); Phosphate; Pyrophosphate; Water

Reactions among these elements:
1. Dihydroxyacetone phosphate + NADH => Glycerol 3-phosphate + NAD; catalyst: Glycerol-3-phosphate dehydrogenase [NAD(+)], cytoplasmic (Gpd1)
2. Oleoyl-CoA + Glycerol 3-phosphate => Coenzyme A + LysoPA(18:1(9Z)/0:0); catalyst: Glycerol-3-phosphate acyltransferase (Gpam), glycerol-3-phosphate acyltransferase
3. LysoPA(18:1(9Z)/0:0) + Docosahexaenoyl-CoA => PA(18:1(9Z)/22:6(4Z,7Z,10Z,13Z,16Z,19Z)) + Coenzyme A; catalyst: 1-Acyl-sn-glycerol-3-phosphate acyltransferase epsilon (Agpat5)
4. Cytidine triphosphate + PA(18:1(9Z)/22:6(4Z,7Z,10Z,13Z,16Z,19Z)) => Pyrophosphate + CDP-DG(18:1(9Z)/22:6(4Z,7Z,10Z,13Z,16Z,19Z)); catalyst: Phosphatidate cytidylyltransferase 2 (Cds2)
5. CDP-DG(18:1(9Z)/22:6(4Z,7Z,10Z,13Z,16Z,19Z)) + Glycerol 3-phosphate => PGP(18:1(9Z)/22:6(4Z,7Z,10Z,13Z,16Z,19Z)) + Cytidine monophosphate; catalyst: CDP-diacylglycerol--glycerol-3-phosphate 3-phosphatidyltransferase, mitochondrial (Pgs1)